Nucleotide Salvage Pathway in an organism or community that the file does not name
Subsystem of SRR9205606.asm1 (Gibbons-Lab/2021_microbiome_course_data), a genome-scale metabolic model of an organism or community that the file does not name. It holds 119 reactions and 61 genes.
The model file names no subsystems; reactions are grouped by the subsystem or pathway that their identifiers have in BiGG, VMH, KEGG or MetaCyc, so a group may be only a fragment of its pathway.

- 3 CMP + H2O → Cytidine + Phosphate in the periplasm. 3'-nucleotidase (CMP) (periplasm) (EC 3.1.3.6), encoded by k141_87_216.
- 3 AMP + H2O → Adenosine + Phosphate in the periplasm. 3'-nucleotidase (AMP) (periplasm) (EC 3.1.3.6), encoded by k141_87_216.
- AMP + ATP ⇌ 2 ADP in the cytosol. Adenylate kinase (EC 2.7.4.3), encoded by k141_93_14.
- AMP + GTP ⇌ ADP + GDP in the cytosol. Adentylate kinase (GTP) (EC 2.7.4.10, 2.7.4.4), encoded by k141_93_14.
- ATP → CAMP + Diphosphate in the cytosol. Adenylate cyclase (EC 4.6.1.1), no gene assigned.
- CAMP + H2O → AMP + H+ in the cytosol. 3',5'-cyclic-nucleotide phosphodiesterase (EC 3.1.4.17, 3.1.4.53), encoded by k141_87_5.
- ADPribose + H2O → AMP + 2 H+ + Alpha-D-Ribose 5-phosphate in the cytosol. ADPribose diphosphatase (EC 3.6.1.13), encoded by k141_94_51.
- AMP + H2O → Adenine + Alpha-D-Ribose 5-phosphate in the cytosol. AMP nucleosidase (EC 3.2.2.4), encoded by k141_33_10.
- Adenine + 5-Phospho-alpha-D-ribose 1-diphosphate → AMP + Diphosphate in the cytosol. Adenine phosphoribosyltransferase (EC 2.4.2.7, 2.4.2.8), encoded by k141_135_175 or k141_61_2 or k141_93_13 or k141_96_109.
- Adenosine + Phosphate ⇌ Adenine + Alpha-D-Ribose 1-phosphate in the cytosol. Purine-nucleoside phosphorylase (Adenosine) (EC 2.4.2.1), encoded by k141_13_27 or k141_43_41.
- Deoxyadenosine + Phosphate ⇌ 2-Deoxy-D-ribose 1-phosphate + Adenine in the cytosol. Purine-nucleoside phosphorylase (Deoxyadenosine) (EC 2.4.2.1), encoded by k141_13_27 or k141_43_41.
- Deoxyuridine + Phosphate ⇌ 2-Deoxy-D-ribose 1-phosphate + Uracil in the cytosol. Deoxyuridine phosphorylase (EC 2.4.2.1, 2.4.2.2, 2.4.2.3, 2.4.2.4), encoded by k141_13_27 or k141_43_41.
- Deoxyguanosine + Phosphate ⇌ 2-Deoxy-D-ribose 1-phosphate + Guanine in the cytosol. Purine-nucleoside phosphorylase (Deoxyguanosine) (EC 2.4.2.1, 2.4.2.4), encoded by k141_13_27 or k141_43_41.
- Deoxyinosine + Phosphate ⇌ 2-Deoxy-D-ribose 1-phosphate + Hypoxanthine in the cytosol. Purine-nucleoside phosphorylase (Deoxyinosine) (EC 2.4.2.1, 2.4.2.4), encoded by k141_13_27 or k141_43_41.
- Phosphate + Thymidine ⇌ 2-Deoxy-D-ribose 1-phosphate + Thymine in the cytosol. Thymidine phosphorylase (EC 2.4.2.2, 2.4.2.4), encoded by k141_13_27.
- Hypoxanthine + 5-Phospho-alpha-D-ribose 1-diphosphate → IMP + Diphosphate in the cytosol. Hypoxanthine phosphoribosyltransferase (Hypoxanthine) (EC 2.4.2.8), encoded by k141_93_13.
- H2O + IMP → Inosine + Phosphate in the cytosol. 5'-nucleotidase (IMP) (EC 3.1.3.5, 3.1.3.99), encoded by k141_87_216.
- Inosine + Phosphate ⇌ Hypoxanthine + Alpha-D-Ribose 1-phosphate in the cytosol. Purine-nucleoside phosphorylase (Inosine) (EC 2.4.2.1, 2.4.2.15), encoded by k141_13_27 or k141_43_41.
- Guanosine + Phosphate ⇌ Guanine + Alpha-D-Ribose 1-phosphate in the cytosol. Purine-nucleoside phosphorylase (Guanosine) (EC 2.4.2.1, 2.4.2.15), encoded by k141_13_27 or k141_43_41.
- Guanine + H2O + H+ → Ammonium + Xanthine in the cytosol. Guanine deaminase (EC 3.5.4.3), encoded by k141_135_57.
- Phosphate + Xanthosine ⇌ Alpha-D-Ribose 1-phosphate + Xanthine in the cytosol. Purine-nucleoside phosphorylase (Xanthosine) (EC 2.4.2.-, 2.4.2.1), encoded by k141_13_27.
- 5-Phospho-alpha-D-ribose 1-diphosphate + Xanthine → Diphosphate + Xanthosine 5'-phosphate in the cytosol. Xanthine phosphoribosyltransferase (EC 2.4.2.22, 2.4.2.8), encoded by k141_135_175 or k141_93_13.
- H2O + Xanthosine 5'-phosphate → Phosphate + Xanthosine in the cytosol. 5'-nucleotidase (XMP) (EC 3.1.3.5), encoded by k141_79_150 or k141_87_216.
- Guanine + 5-Phospho-alpha-D-ribose 1-diphosphate → GMP + Diphosphate in the cytosol. Guanine phosphoribosyltransferase (EC 2.4.2.22, 2.4.2.7, 2.4.2.8), encoded by k141_61_2 or k141_93_13 or k141_96_109.
- ATP + GMP ⇌ ADP + GDP in the cytosol. Guanylate kinase (GMP:ATP) (EC 2.7.4.8), encoded by k141_132_38.
- GMP + H2O → Guanosine + Phosphate in the cytosol. 5'-nucleotidase (GMP) (EC 3.1.3.5), encoded by k141_137_117 or k141_79_150 or k141_87_216.
- 5,6-dihydrouracil + NAD+ ⇌ H+ + NADH + Uracil in the cytosol. Dihydrouracil dehydrogenase (NAD) (EC 1.3.1.1), encoded by k141_62_84.
- 5-Phospho-alpha-D-ribose 1-diphosphate + Uracil → Diphosphate + UMP in the cytosol. Uracil phosphoribosyltransferase (EC 2.4.2.9), encoded by k141_5_62.
- H2O + UMP → Phosphate + Uridine in the cytosol. 5'-nucleotidase (UMP) (EC 3.1.3.5), encoded by k141_79_150 or k141_87_216.
- ATP + Uridine → ADP + H+ + UMP in the cytosol. Uridine kinase  ATPUridine (EC 2.7.1.213, 2.7.1.48), encoded by k141_27_59 or k141_79_112.
- ATP + UMP ⇌ ADP + UDP in the cytosol. UMP kinase (EC 2.7.4.14, 2.7.4.22, 2.7.4.4), encoded by k141_4_121 or k141_57_172 or k141_62_86 or (k141_4_121 and k141_57_172).
- GTP + Uridine → GDP + H+ + UMP in the cytosol. Uridine kinase (GTP:Uridine) (EC 2.7.1.48), encoded by k141_27_59 or k141_79_112.
- 2 ATP + H+ → P1,P4-Bis(5'-adenosyl) tetraphosphate + Diphosphate in the cytosol. Ap4A synthetase (EC 2.7.7), encoded by k141_57_53 or k141_99_166.
- P1,P4-Bis(5'-adenosyl) tetraphosphate + H2O → 2 ADP + 2 H+ in the cytosol. Ap4A hydrolase (EC 3.6.1.41), no gene assigned.
- ATP + H2O + H+ → ITP + Ammonium in the cytosol. ATP amine hydrolysis (spontaneous) (EC 3.5.4.17, 3.5.4.18), spontaneous (no gene).
- AMP + ITP ⇌ ADP + IDP in the cytosol. Adentylate kinase (ITP), encoded by k141_93_14.
- H2O + ITP → H+ + IDP + Phosphate in the cytosol. Nucleoside-triphosphatase (ITP) (EC 3.6.1.5), encoded by k141_57_182.
- H2O + ITP → H+ + IMP + Diphosphate in the cytosol. Nucleoside triphosphate pyrophosphorylase (itp) (EC 3.6.1.-, 3.6.1.8, 3.6.1.9), encoded by k141_61_155 or k141_62_34.
- Cytosine + H2O + H+ → Ammonium + Uracil in the cytosol. Cytosine deaminase (EC 3.5.4.1), encoded by k141_57_164.
- ATP + CMP ⇌ ADP + CDP in the cytosol. Cytidylate kinase (CMP) (EC 2.7.4.14, 2.7.4.25), encoded by k141_4_121 or k141_62_86.
- ATP + CDP ⇌ ADP + CTP in the cytosol. Nucleoside-diphosphate kinase (ATP:CDP) (EC 2.7.4.6), encoded by k141_39_31 or k141_93_14.
- CTP + H2O → CDP + H+ + Phosphate in the cytosol. Nucleoside-triphosphatase (CTP) (EC 3.6.1.15, 3.6.1.5), encoded by k141_57_182.
- CDP + H+ + Phosphoenolpyruvate → CTP + Pyruvate in the cytosol. Pyruvate kinase(4) (EC 2.7.1.40), encoded by k141_19_114.
- CTP + H2O → CMP + H+ + Diphosphate in the cytosol. Nucleoside triphosphate pyrophosphorylase (ctp) (EC 3.6.1.65, 3.6.1.8, 3.6.1.9), encoded by k141_62_34 or k141_87_269.
- CTP + Reduced thioredoxin → DCTP + H2O + Oxidized thioredoxin in the cytosol. Ribonucleoside triphosphate reductase  CTP (EC 1.17.4.2), encoded by k141_4_239 or k141_57_145.
- DCTP + H2O + H+ → DUTP + Ammonium in the cytosol. DCTP deaminase (EC 3.5.4.13), encoded by k141_62_100.
- DUTP + H2O → DUMP + H+ + Diphosphate in the cytosol. DUTP diphosphatase (EC 3.6.1.-, 3.6.1.23, 3.6.1.9), encoded by k141_105_153 or k141_62_34.
- DUMP + H2O → Deoxyuridine + Phosphate in the cytosol. 5'-nucleotidase (dUMP) (EC 3.1.3.5, 3.1.3.89), encoded by k141_137_117 or k141_79_150 or k141_87_216.
- ATP + Deoxyuridine → ADP + DUMP + H+ in the cytosol. Deoxyuridine kinase (ATP:Deoxyuridine) (EC 2.7.1.145, 2.7.1.21), encoded by k141_57_202.
- DUMP + 5,10-Methylenetetrahydrofolate → 7,8-Dihydrofolate + DTMP in the cytosol. Thymidylate synthase (EC 2.1.1.45), encoded by k141_4_143.
- ATP + DTMP ⇌ ADP + DTDP in the cytosol. DTMP kinase (EC 2.7.4.12, 2.7.4.13, 2.7.4.9), no gene assigned.
- ATP + DTDP ⇌ ADP + DTTP in the cytosol. Nucleoside-diphosphate kinase (ATP:dTDP) (EC 2.7.4.6), encoded by k141_39_31 or k141_93_14.
- DTTP + H2O → DTMP + H+ + Diphosphate in the cytosol. Nucleoside triphosphate pyrophosphorylase (dttp) (EC 3.6.1.19, 3.6.1.9), encoded by k141_108_75 or k141_62_34.
- DTMP + H2O → Phosphate + Thymidine in the cytosol. 5'-nucleotidase (dTMP) (EC 3.1.3.35, 3.1.3.5, 3.1.3.89), encoded by k141_137_117 or k141_79_150 or k141_87_216.
- ATP + Thymidine → ADP + DTMP + H+ in the cytosol. Thymidine kinase (ATP:thymidine) (EC 2.7.1.145, 2.7.1.21), encoded by k141_57_202.
- ATP + DUMP ⇌ ADP + DUDP in the cytosol. Uridylate kinase (dUMP) (EC 2.7.4.13, 2.7.4.4, 2.7.4.9), encoded by k141_4_121 or k141_57_172.
- ATP + DUDP ⇌ ADP + DUTP in the cytosol. Nucleoside-diphosphate kinase (ATP:dUDP) (EC 2.7.4.6), encoded by k141_39_31 or k141_93_14.
- ATP + DCDP ⇌ ADP + DCTP in the cytosol. Nucleoside-diphosphate kinase (ATP:dCDP) (EC 2.7.4.6), encoded by k141_39_31 or k141_93_14.
- DCTP + H2O → DCMP + H+ + Diphosphate in the cytosol. Nucleoside triphosphate pyrophosphorylase (dctp) (EC 3.6.1.12, 3.6.1.65, 3.6.1.9), encoded by k141_62_34 or k141_87_269.
- ATP + DCMP ⇌ ADP + DCDP in the cytosol. Cytidylate kinase (dCMP) (EC 2.7.4.13, 2.7.4.14, 2.7.4.25), encoded by k141_4_121.
- DCMP + H2O → Deoxycytidine + Phosphate in the cytosol. 5'-nucleotidase (dCMP) (EC 3.1.3.5, 3.1.3.89), encoded by k141_137_117 or k141_79_150 or k141_87_216.
- Deoxycytidine + H2O + H+ → Deoxyuridine + Ammonium in the cytosol. Deoxycytidine deaminase (EC 3.5.4.5), encoded by k141_108_206 or k141_62_100.
- CTP + Flavodoxin (reduced) - obsolete → DCTP + Flavodoxin (oxidized) - obsolete + H2O in the cytosol. Ribonucleoside-triphosphate reductase (CTP) (flavodoxin), encoded by k141_4_239 or (k141_135_52 and k141_4_239) or (k141_4_239 and k141_99_85).
- CDP + Reduced thioredoxin → DCDP + H2O + Oxidized thioredoxin in the cytosol. Ribonucleoside-diphosphate reductase (CDP) (EC 1.17.4.1), encoded by k141_132_14 or k141_137_104 or k141_27_21 or k141_57_145 or k141_57_83 or k141_99_10 or (k141_137_104 and k141_27_21) or (k141_137_104 and k141_57_145).
- 2 GTP → Cyclic diguanosine monophosphate + 2 Diphosphate in the cytosol. Diguanylate cyclase, encoded by k141_53_74 or k141_95_25 or k141_96_21 or k141_99_92 or k141_9_6.
- GTP + 2 H2O → GMP + 2 H+ + 2 Phosphate in the cytosol. GTP diphosphohydrolase (EC 3.6.1.5), encoded by k141_87_222.
- GTP + H2O + H+ → Ammonium + XTP in the cytosol. GTP amine hydrolysis (spontaneous), spontaneous (no gene).
- H2O + XTP → H+ + Diphosphate + Xanthosine 5'-phosphate in the cytosol. Nucleoside triphosphate pyrophosphorylase (xtp) (EC 3.6.1.-, 3.6.1.66), encoded by k141_61_155 or k141_62_34.
- GTP → 3',5'-Cyclic GMP + Diphosphate in the cytosol. Guanylate cyclase (EC 4.6.1.1, 4.6.1.2), encoded by k141_99_92.
- 3',5'-Cyclic GMP + H2O → GMP + H+ in the cytosol. 3',5'-cyclic-nucleotide phosphodiesterase (EC 3.1.4.17, 3.1.4.35), encoded by k141_87_5.
- 5-Phosphoguanylyl(3->5)guanosine + H2O → 2 GMP + H+ in the cytosol. Linear diguanylate phosphodiesterase, no gene assigned.
- ATP + GDP ⇌ ADP + GTP in the cytosol. Nucleoside-diphosphate kinase (ATP:GDP) (EC 2.7.4.6), encoded by k141_39_31 or k141_93_14.
- ATP + UDP ⇌ ADP + UTP in the cytosol. Nucleoside-diphosphate kinase (ATP:UDP) (EC 2.7.4.6), encoded by k141_39_31 or k141_93_14.
- H2O + UTP → H+ + Diphosphate + UMP in the cytosol. Nucleoside triphosphate pyrophosphorylase (utp) (EC 3.6.1.8, 3.6.1.9), encoded by k141_108_75 or k141_62_34.
- Reduced thioredoxin + UTP → DUTP + H2O + Oxidized thioredoxin in the cytosol. Ribonucleoside triphosphate reductase  UTP (EC 1.17.4.2), encoded by k141_4_239 or k141_57_145.
- Flavodoxin (reduced) - obsolete + UTP → DUTP + Flavodoxin (oxidized) - obsolete + H2O in the cytosol. Ribonucleoside-triphosphate reductase (UTP) (flavodoxin), encoded by k141_4_239 or (k141_135_52 and k141_4_239) or (k141_4_239 and k141_99_85).
- ATP + H+ + Nicotinate D-ribonucleotide ⇌ Deamino-NAD+ + Diphosphate in the cytosol. Nicotinate-nucleotide adenylyltransferase (EC 2.7.7.1, 2.7.7.18), encoded by k141_132_37.
- H2O + Xanthosine 5'-phosphate → Phosphate + Xanthosine in the periplasm. 5'-nucleotidase (XMP) (EC 3.1.3.5), encoded by k141_79_150.
- DIMP C10H12N4O7P + H2O → Deoxyinosine + Phosphate in the periplasm. 5'-nucleotidase (dIMP) (periplasm), encoded by k141_79_150.
- DUMP + H2O → Deoxyuridine + Phosphate in the periplasm. 5'-nucleotidase (dUMP) (EC 3.1.3.5, 3.1.3.89), encoded by k141_79_150.
- H2O + UMP → Phosphate + Uridine in the periplasm. 5'-nucleotidase (UMP) (EC 3.1.3.5), encoded by k141_79_150.
- DCMP + H2O → Deoxycytidine + Phosphate in the periplasm. 5'-nucleotidase (dCMP) (EC 3.1.3.5, 3.1.3.89), encoded by k141_79_150.
- CMP + H2O → Cytidine + Phosphate in the cytosol. 5'-nucleotidase (CMP) (EC 3.1.3.5, 3.1.3.91), encoded by k141_79_150 or k141_87_216.
- Cytidine + H2O + H+ → Ammonium + Uridine in the cytosol. Cytidine deaminase (EC 3.5.4.5), encoded by k141_108_206.
- ATP + Cytidine → ADP + CMP + H+ in the cytosol. ATP:cytidine 5'-phosphotransferase (EC 2.7.1.213, 2.7.1.48), encoded by k141_27_59 or k141_79_112.
- Cytidine + GTP → CMP + GDP + H+ in the cytosol. Cytidine kinase (GTP) (EC 2.7.1.213, 2.7.1.48), encoded by k141_27_59 or k141_79_112.
- DTMP + H2O → Phosphate + Thymidine in the periplasm. 5'-nucleotidase (dTMP) (EC 3.1.3.35, 3.1.3.5, 3.1.3.89), encoded by k141_79_150.
- DAMP + H2O → Deoxyadenosine + Phosphate in the periplasm. 5'-nucleotidase (dAMP) (EC 3.1.3.5, 3.1.3.89), encoded by k141_79_150.
- AMP + H2O → Adenosine + Phosphate in the cytosol. 5'-nucleotidase (AMP) (EC 3.1.3.5), encoded by k141_137_117 or k141_79_150 or k141_87_216.
- Adenosine + H2O + H+ → Inosine + Ammonium in the cytosol. Adenosine deaminase (EC 3.5.4.4), encoded by k141_57_164.
- Adenosine + ATP → ADP + AMP + H+ in the cytosol. Adenosine kinase (EC 2.7.1.20, 2.7.1.74), encoded by k141_5_71 or k141_93_14.
- DGMP + H2O → Deoxyguanosine + Phosphate in the periplasm. 5'-nucleotidase (dGMP) (EC 3.1.3.5, 3.1.3.89), encoded by k141_79_150.
- GTP + H2O → GDP + H+ + Phosphate in the cytosol. Nucleoside-triphosphatase (GTP) (EC 3.6.1.15, 3.6.1.5, 3.6.5.1, 3.6.5.2, 3.6.5.3, 3.6.5.4, 3.6.5.5, 3.6.5.6), encoded by k141_105_97 or k141_2_62 or k141_57_182 or k141_57_190 or k141_87_177 or (k141_2_62 and k141_2_74 and k141_57_105 and k141_61_155).
- GTP + H2O → GMP + H+ + Diphosphate in the cytosol. Nucleoside triphosphate pyrophosphorylase (gtp) (EC 3.6.1.-, 3.6.1.8, 3.6.1.9), encoded by k141_62_34 or k141_94_51.
- ATP + H2O → AMP + H+ + Diphosphate in the cytosol. Nucleoside triphosphate pyrophosphorylase (atp) (EC 3.6.1.8, 3.6.1.9), encoded by k141_62_34.
- GTP + H2O → Guanosine + Inorganic triphosphate in the cytosol. Nucleoside triphosphate tripolyhydrolase, encoded by k141_105_152.
- H+ + Phosphoenolpyruvate + UDP → Pyruvate + UTP in the cytosol. Pyruvate kinase(2) (EC 2.7.1.40), encoded by k141_19_114.
- GDP + H+ + Phosphoenolpyruvate → GTP + Pyruvate in the cytosol. Pyruvate kinase(3) (EC 2.7.1.40), encoded by k141_19_114.
- ADP + Reduced thioredoxin → DADP + H2O + Oxidized thioredoxin in the cytosol. Ribonucleoside-diphosphate reductase (ADP) (EC 1.17.4.1), encoded by k141_132_14 or k141_137_104 or k141_27_21 or k141_57_145 or k141_57_83 or k141_99_10 or (k141_137_104 and k141_27_21) or (k141_137_104 and k141_57_145).
- ATP + DAMP ⇌ ADP + DADP in the cytosol. Deoxyadenylate kinase (EC 2.7.4.11, 2.7.4.13, 2.7.4.3), encoded by k141_93_14.
- ATP + DADP ⇌ ADP + DATP in the cytosol. Nucleoside-diphosphate kinase (ATP:dADP) (EC 2.7.4.6), encoded by k141_39_31 or k141_93_14.
- DATP + H2O + H+ → DITP(4-) + Ammonium in the cytosol. DATP amine hydrolysis (spontaneous), spontaneous (no gene).
- DITP(4-) + H2O → DIDP; 2'-deoxyinosine-5'-diphosphate(3-) + H+ + Phosphate in the cytosol. Nucleoside-triphosphatase (dITP), encoded by k141_61_155.
- DITP(4-) + H2O → DIMP C10H12N4O7P + H+ + Diphosphate in the cytosol. Nucleoside triphosphate pyrophosphorylase (ditp) (EC 3.6.1.-, 3.6.1.66), encoded by k141_61_155 or k141_62_34.
- DIMP C10H12N4O7P + H2O → Deoxyinosine + Phosphate in the cytosol. 5'-nucleotidase (dIMP), encoded by k141_137_117 or k141_87_216.
- DATP + H2O → DAMP + H+ + Diphosphate in the cytosol. Nucleoside triphosphate pyrophosphorylase (datp) (EC 3.6.1.19, 3.6.1.9), encoded by k141_62_34.
- DAMP + H2O → Deoxyadenosine + Phosphate in the cytosol. 5'-nucleotidase (dAMP) (EC 3.1.3.5, 3.1.3.89), encoded by k141_137_117 or k141_79_150 or k141_87_216.
- Deoxyadenosine + H2O + H+ → Deoxyinosine + Ammonium in the cytosol. Deoxyadenosine deaminase (EC 3.5.4.4), encoded by k141_57_164.
- GDP + Reduced thioredoxin → DGDP + H2O + Oxidized thioredoxin in the cytosol. Ribonucleoside-diphosphate reductase (GDP) (EC 1.17.4.1), encoded by k141_132_14 or k141_137_104 or k141_27_21 or k141_57_145 or k141_57_83 or k141_99_10 or (k141_137_104 and k141_27_21) or (k141_137_104 and k141_57_145).
- ATP + DGMP ⇌ ADP + DGDP in the cytosol. Deoxyguanylate kinase (dGMP:ATP) (EC 2.7.4.12, 2.7.4.13, 2.7.4.8), encoded by k141_132_38.
- ATP + DGDP ⇌ ADP + DGTP in the cytosol. Nucleoside-diphosphate kinase (ATP:dGDP) (EC 2.7.4.6), encoded by k141_39_31 or k141_93_14.
- DGTP + H2O → DGMP + H+ + Diphosphate in the cytosol. Nucleoside triphosphate pyrophosphorylase (dgtp) (EC 3.6.1.-, 3.6.1.19, 3.6.1.9), encoded by k141_62_34 or k141_94_51.
- DGMP + H2O → Deoxyguanosine + Phosphate in the cytosol. 5'-nucleotidase (dGMP) (EC 3.1.3.5, 3.1.3.89), encoded by k141_137_117 or k141_79_150 or k141_87_216.
- DGTP + H2O → Deoxyguanosine + Inorganic triphosphate in the cytosol. Nucleoside triphosphate tripolyhydrolase (EC 3.1.5.1), encoded by k141_105_152.
- Reduced thioredoxin + UDP → DUDP + H2O + Oxidized thioredoxin in the cytosol. Ribonucleoside-diphosphate reductase (UDP) (EC 1.17.4.1), encoded by k141_132_14 or k141_137_104 or k141_27_21 or k141_57_145 or k141_57_83 or k141_99_10 or (k141_137_104 and k141_27_21) or (k141_137_104 and k141_57_145).
- ATP + Reduced thioredoxin → DATP + H2O + Oxidized thioredoxin in the cytosol. Ribonucleoside triphosphate reductase  ATP (EC 1.17.4.2), encoded by k141_4_239 or k141_57_145.
- ATP + Flavodoxin (reduced) - obsolete → DATP + Flavodoxin (oxidized) - obsolete + H2O in the cytosol. Ribonucleoside-triphosphate reductase (ATP) (flavodoxin), encoded by k141_4_239 or (k141_135_52 and k141_4_239) or (k141_4_239 and k141_99_85).
- GTP + Reduced thioredoxin → DGTP + H2O + Oxidized thioredoxin in the cytosol. Ribonucleoside triphosphate reductase  GTP (EC 1.17.4.2), encoded by k141_4_239 or k141_57_145.
- Flavodoxin (reduced) - obsolete + GTP → DGTP + Flavodoxin (oxidized) - obsolete + H2O in the cytosol. Ribonucleoside-triphosphate reductase (GTP) (flavodoxin), encoded by k141_4_239 or (k141_135_52 and k141_4_239) or (k141_4_239 and k141_99_85).

Genes: k141_87_216, k141_57_164, k141_93_14, k141_5_71, k141_94_51, k141_135_175, k141_61_2, k141_93_13, k141_96_109, k141_33_10, k141_57_53, k141_99_166, k141_108_206, k141_27_59, k141_79_112, k141_4_121, k141_62_86, k141_62_100, k141_132_38, k141_53_74, k141_95_25, k141_96_21, k141_99_92, k141_9_6, k141_62_84, k141_57_202, k141_13_27, k141_43_41, k141_105_153, k141_62_34, k141_87_222, k141_135_57, k141_39_31, k141_132_37, k141_137_117, k141_79_150, k141_57_182, k141_61_155, k141_105_97, k141_2_62, k141_57_190, k141_87_177, k141_2_74, k141_57_105, k141_87_269, k141_108_75, k141_105_152, k141_87_5, k141_19_114, k141_132_14, k141_137_104, k141_27_21, k141_57_145, k141_57_83, k141_99_10, k141_4_239, k141_135_52, k141_99_85, k141_4_143, k141_57_172, k141_5_62